# Glycine, serine and threonine metabolism - Streptococcus pneumoniae 70585 (serotype 5)
KEGG pathway snm00260
Organism: Streptococcus pneumoniae 70585 (serotype 5) (Prokaryotes > Bacteria > Bacilli > Streptococcus)
Genes are placed on KEGG's reference pathway by orthology. The organism may not use every step.
Class: Metabolism > Amino acid metabolism

Threonine biosynthesis, aspartate => homoserine => threonine (module M00018, complete in this genome)
1) L-Aspartate => 4-Phospho-L-aspartate. ATP + L-Aspartate <=> ADP + 4-Phospho-L-aspartate (R00480, EC 2.7.2.4). Catalysed by aspartate kinase: SP70585_0484.
2) 4-Phospho-L-aspartate => L-Aspartate 4-semialdehyde. L-Aspartate 4-semialdehyde + Orthophosphate + NADP+ <=> 4-Phospho-L-aspartate + NADPH + H+ (R02291, EC 1.2.1.11). Catalysed by aspartate-semialdehyde dehydrogenase: asd (SP70585_1053).
3) L-Aspartate 4-semialdehyde <=> L-Homoserine. L-Homoserine + NAD+ <=> L-Aspartate 4-semialdehyde + NADH + H+ (R01773, EC 1.1.1.3). Catalysed by homoserine dehydrogenase: SP70585_1400. Alternatively: L-Homoserine + NADP+ <=> L-Aspartate 4-semialdehyde + NADPH + H+ (R01775, EC 1.1.1.3). Catalysed by homoserine dehydrogenase: SP70585_1400.
4) L-Homoserine => O-Phospho-L-homoserine. ATP + L-Homoserine <=> ADP + O-Phospho-L-homoserine (R01771, EC 2.7.1.39). Catalysed by homoserine kinase: thrB (SP70585_1399).
5) O-Phospho-L-homoserine => L-Threonine. O-Phospho-L-homoserine + H2O <=> L-Threonine + Orthophosphate (R01466, EC 4.2.3.1). Catalysed by threonine synthase: thrC (SP70585_2157).

Further reactions
Glycine <=> L-Serine. 5,10-Methylenetetrahydrofolate + Glycine + H2O <=> Tetrahydrofolate + L-Serine (R00945, EC 2.1.2.1). Catalysed by glycine hydroxymethyltransferase: glyA (SP70585_1063).
L-Serine => Pyruvate. L-Serine <=> Pyruvate + Ammonia (R00220, EC 4.3.1.17, 4.3.1.19). Catalysed by L-serine dehydratase: sdaAA (SP70585_0168), sdaAB (SP70585_0169); threonine dehydratase: ilvA (SP70585_0519).
Dihydrolipoylprotein => Lipoylprotein. Dihydrolipoylprotein + NAD+ <=> Lipoylprotein + NADH + H+ (R03815, EC 1.8.1.4). Catalysed by dihydrolipoyl dehydrogenase: lpdA (SP70585_1213).
L-Allothreonine => L-2-Amino-3-oxobutanoic acid. L-Allothreonine + NADP+ <=> L-2-Amino-3-oxobutanoic acid + NADPH + H+ (R10851, EC 1.1.1.381). Catalysed by 3-hydroxy acid dehydrogenase / malonic semialdehyde reductase: SP70585_1990.
L-Threonine => 2-Oxobutanoate. L-Threonine <=> 2-Oxobutanoate + Ammonia (R00996, EC 4.3.1.19). Catalysed by threonine dehydratase: ilvA.
L-Serine => L-Tryptophan. L-Serine + Indoleglycerol phosphate <=> L-Tryptophan + D-Glyceraldehyde 3-phosphate + H2O (R02722, EC 4.2.1.20). Catalysed by tryptophan synthase alpha chain: trpA (SP70585_1872); tryptophan synthase beta chain: trpB (SP70585_1873).
D-Glycerate => 2-Phospho-D-glycerate. D-Glycerate + ATP <=> 2-Phospho-D-glycerate + ADP (R08572, EC 2.7.1.165). Catalysed by glycerate 2-kinase: SP70585_1198.
2-Phospho-D-glycerate <=> 3-Phospho-D-glycerate (R01518, EC 5.4.2.11). Catalysed by 2,3-bisphosphoglycerate-dependent phosphoglycerate mutase: SP70585_1696.

Modules complete in this genome
Threonine biosynthesis, aspartate => homoserine => threonine (M00018)
